One subsystem of Zm_model_april_29_anaerobic_GF_2026 (nnguyen3/Zmobilis-OptKnock), a genome-scale metabolic model of Zymomonas mobilis subsp. mobilis ZM4 = ATCC 31821: 5 reactions and 7 genes.

1. Glycerate kinase, EC 2.7.1.31
   ATP + (R)-Glycerate => H+ + 3-Phospho-D-glycerate + ADP  (cytosol)
   Genes: ZMO1_ZMO0059

2. Dehydroglycine Hydratase
   H+ + Dehydroglycine + H2O => Glyoxylate + Ammonium  (cytosol)

3. Glyoxalate carboligase, EC 4.1.1.47
   H+ + 2 Glyoxylate => 2-Hydroxy-3-oxopropanoate + CO2  (cytosol)
   Genes: ZMO1_ZMO0687 or ZMO1_ZMO1139

4. Glycolate dehydrogenase (NAD), EC 1.1.1.26, 1.1.1.29, 1.1.1.79
   H+ + Glyoxylate + NADH => Glycolate + NAD+  (cytosol)
   Genes: ZMO1_ZMO0157 or ZMO1_ZMO1237 or ZMO1_ZMO1685 or ZMO1_ZMO1883 or ZMO1_ZMO1685 or ZMO1_ZMO1883

5. Glycolate dehydrogenase (NADP), EC 1.1.1.79
   H+ + Glyoxylate + NADPH => Glycolate + NADP+  (cytosol)
   Genes: ZMO1_ZMO1685 or ZMO1_ZMO1883 or ZMO1_ZMO0157 or ZMO1_ZMO1237 or ZMO1_ZMO1685 or ZMO1_ZMO1883

Subsystem: Glyoxylate Metabolism